One subsystem of NT5013 (franciscozorrilla/melanie_screen_GEMs), a genome-scale metabolic model of an organism or community that the file does not name: 3 reactions and 2 genes.
The model file names no subsystems; reactions are grouped by the subsystem or pathway that their identifiers have in BiGG, VMH, KEGG or MetaCyc, so a group may be only a fragment of its pathway.

- ATP + Coenzyme A + Hexadecanoate (n-C16:0) -> AMP + Palmitoyl-CoA (n-C16:0CoA) + Diphosphate in the cytosol. Fatty acid  CoA ligase  hexadecanoate (EC 6.2.1.3), encoded by NZ_CABKNR010000011_1_107 or NZ_CABKNR010000014_1_48.
- ATP + Coenzyme A + Hexadecenoate (n-C16:1) -> AMP + Hexadecenoyl-CoA (n-C16:1CoA) + Diphosphate in the cytosol. Fatty acid  CoA ligase  hexadecenoate, encoded by NZ_CABKNR010000011_1_107.
- ATP + Coenzyme A + Octadecenoate (n-C18:1) -> AMP + Octadecenoyl-CoA (n-C18:1CoA) + Diphosphate in the cytosol. Fatty acid  CoA ligase  octadecenoate, encoded by NZ_CABKNR010000011_1_107.

Genes: NZ_CABKNR010000011_1_107, NZ_CABKNR010000014_1_48

Subsystem: Fatty acid activation